One subsystem of EMBL GEMs Providencia sneebia DSM 19967, a genome-scale metabolic model of Providencia sneebia DSM 19967: 8 reactions and 3 genes.
The model file names no subsystems; reactions are grouped by the subsystem or pathway that their identifiers have in BiGG, VMH, KEGG or MetaCyc, so a group may be only a fragment of its pathway.

- Dopamine + H2O + O2 => 3,4-Dihydroxyphenylacetaldehyde + Hydrogen peroxide + Ammonium in the periplasm. 4-(2-Aminoethyl)-1,2-benzenediol:oxygen oxidoreductase(deaminating)(flavin-containing) (EC 1.4.99.4), no gene assigned.
- Allantoin + H2O => Allantoate + H+ in the cytosol. Allantoinase (EC 3.5.2.5), encoded by WP_008914713.1.
- H+ + Nitrous oxide + NADH => H2O + NAD+ + Nitrogen in the cytosol. Nitrous oxide reductase (nadh) (EC 1.7.99.6), encoded by WP_008916443.1.
- 16 ATP + 16 H2O + 4 Ferredoxin (reduced form 4:2) + Nitrogen => 16 ADP + 6 H+ + H2 + 2 Ammonium + 16 Phosphate + 4 Ferredoxin (oxidized form 4:2) in the cytosol. Nitrogenase, no gene assigned.
- NADH + 2 Nitric oxide + 2 O2 => H+ + NAD+ + 2 Nitrate in the cytosol. Nitric oxide dioxygenase (EC 1.14.12.17), encoded by WP_008916202.1.
- NADPH + 2 Nitric oxide + 2 O2 => H+ + NADP+ + 2 Nitrate in the cytosol. Nitric oxide dioxygenase (EC 1.14.12.17), encoded by WP_008916202.1.
- H2O + O2 + Tyramine => 4-Hydroxyphenylacetaldehyde + Hydrogen peroxide + Ammonium in the periplasm. Tyramine:oxygen oxidoreductase(deaminating)(flavin-containing) (periplasm) (EC 1.4.99.4), no gene assigned.
- 2 H+ + H2O + (-)-Ureidoglycolate => CO2 + Glyoxylate + 2 Ammonium in the cytosol. Ureidoglycolate hydrolase (EC 3.5.3.19), no gene assigned.

Subsystem: Nitrogen metabolism